Path2Models BMID000000141068: Lysine degradation
Organism: Bacillus cereus (strain ZK / E33L)
15 reactions and 28 genes.
The model assigns no subsystems; reactions are grouped by the KEGG pathway of their KEGG reaction, so a group may be only a fragment of its pathway. Arrows are two-way because the pipeline did not curate directions.

- H2O + crotonoyl-CoA(4-) ⇌ (S)-3-hydroxybutanoyl-CoA(4-) in the intracellular. (S)-3-Hydroxybutanoyl-CoA hydro-lyase (EC 4.2.1.-, 4.2.1.116, 4.2.1.17, 4.2.1.55), encoded by BCZK4271 or BCZK1205.
- H(+) + NADH(2-) + acetoacetyl-CoA(4-) ⇌ (S)-3-hydroxybutanoyl-CoA(4-) + NAD(+) in the intracellular. (S)-3-Hydroxybutanoyl-CoA:NAD+ oxidoreductase (EC 1.1.1.157, 1.1.1.211, 1.1.1.35), encoded by BCZK4734 or BCZK5043 or pE33L466_0384.
- H2O + NAD(+) + 4-trimethylammoniobutanal ⇌ 2 H(+) + NADH(2-) + 4-(trimethylammonio)butanoate in the intracellular. 4-Trimethylammoniobutanal:NAD+ 1-oxidoreductase (EC 1.2.1.3, 1.2.1.47), encoded by BCZK2556 or BCZK3263.
- H(+) + NADH(2-) + crotonoyl-CoA(4-) ⇌ butanoyl-CoA + NAD(+) in the intracellular. Butanoyl-CoA:(acceptor) 2,3-oxidoreductase (EC 1.3.1.44, 1.3.8.1, 1.3.99.2), encoded by BCZK5042 or BCZK2285 or BCZK2818 or BCZK4732 or BCZK5041.
- H(+) + NADH(2-) + NH4(+) + (5S)-5-amino-3-oxohexanoic acid zwitterion ⇌ (3S,5S)-3,5-diammoniohexanoate + H2O + NAD(+) in the intracellular. L-erythro-3,5-diaminohexanoate:NAD+ oxidoreductase (deaminating) (EC 1.4.1.11, 1.4.1.-), no gene assigned.
- (3S)-3,6-diammoniohexanoate ⇌ (3S,5S)-3,5-diammoniohexanoate in the intracellular. (3S)-3,6-Diaminohexanoate 5,6-aminomutase (EC 5.4.3.3), no gene assigned.
- CoA + acetoacetyl-CoA(4-) ⇌ 2 acetyl-CoA(4-) in the intracellular. Acetyl-CoA:acetyl-CoA C-acetyltransferase (EC 2.3.1.16, 2.3.1.9), encoded by BCZK3329 or BCZK3780 or BCZK5044.
- a 2-oxocarboxylate + D-lysinium(1+) ⇌ a D-amino acid + 6-amino-2-oxohexanoic acid zwitterion in the intracellular. D-Lysine:2-oxocarboxylate aminotransferase (EC 2.6.1.21), encoded by BCZK2037 or BCZK4929.
- 2 H2O + Protein N6,N6,N6-trimethyl-L-lysine ⇌ N(6),N(6),N(6)-trimethyl-L-lysine + 2 protein polypeptide chain in the intracellular. R04313 (EC 3.4.-.-), encoded by BCZK3547 or BCZK3564.
- 2 H(+) + 2-oxoadipate(2-) + Enzyme N6-(lipoyl)lysine ⇌ CO(2) + [Dihydrolipoyllysine-residue succinyltransferase] S-glutaryldihydrolipoyllysine in the intracellular. 2-Oxoadipate:lipoamde 2-oxidoreductase(decarboxylating and acceptor-succinylating) (EC 1.2.4.2), encoded by BCZK1152.
- dihydrolipoylprotein + glutaryl-CoA(5-) ⇌ CoA + [Dihydrolipoyllysine-residue succinyltransferase] S-glutaryldihydrolipoyllysine in the intracellular. Glutaryl-CoA:dihydrolipoamide S-succinyltransferase (EC 2.3.1.61), encoded by BCZK1151.
- H(+) + L-lysinium(1+) ⇌ CO(2) + cadaverine in the intracellular. L-lysine carboxy-lyase (cadaverine-forming) (EC 4.1.1.18), encoded by BCZK0025 or BCZK3722 or MetaCyc_GHG7_4861_MONOMER or MetaCyc_GHG7_34_MONOMER.
- NH4(+) + crotonoyl-CoA(4-) ⇌ L-3-aminobutanoyl-CoA(3-) in the intracellular. L-3-Aminobutyryl-CoA ammonia-lyase (EC 4.3.1.14), no gene assigned.
- H2O + L-saccharopine + NADP(+) ⇌ H(+) + 2-oxoglutarate + NADPH + L-lysinium(1+) in the intracellular. N6-(L-1,3-Dicarboxypropyl)-L-lysine:NADP+ oxidoreductase (L-lysine-forming) (EC 1.5.1.7, 1.5.1.8), encoded by MetaCyc_GHG7_1300_MONOMER.
- L-lysinium(1+) ⇌ (3S)-3,6-diammoniohexanoate in the intracellular. L-Lysine 2,3-aminomutase (EC 5.4.3.2), encoded by BCZK2079 or MetaCyc_GHG7_2151_MONOMER.